One subsystem of Gut microbiome atlas model msp_0098, a genome-scale metabolic model of Parabacteroides gordonii (metagenomic species pangenome msp_0098): 3 reactions.
The model file names no subsystems; reactions are grouped by the subsystem or pathway that their identifiers have in BiGG, VMH, KEGG or MetaCyc, so a group may be only a fragment of its pathway.

1. rxn07804, EC 1.-.-.-
   2 NADPH + 2 H+ + Trinitrotoluene -> H2O + 2 NADP + 4-Hydroxylamino-2,6-dinitrotoluene  (cytosol)

2. rxn07807, EC 1.-.-.-
   2 NADH + 2 H+ + Trinitrotoluene -> H2O + 2 NAD + 4-Hydroxylamino-2,6-dinitrotoluene  (cytosol)

3. rxn07832, EC 1.-.-.-
   2 NADH + 2 H+ + Trinitrotoluene <-> H2O + 2 NAD + 2-Hydroxylamino-4,6-dinitrotoluene  (cytosol)

Subsystem: Nitrotoluene degradation